De Novo Triacylglycerol Biosynthesis TG(14:1(9Z)/15:0/15:0) (SMP0064365, PW065375)

Organism: Mus musculus
Category: Metabolite Pathway / Metabolic

Summary
A triglyceride (TG, triacylglycerol, TAG, or triacylglyceride) is an ester derived from glycerol and three fatty acids. Triglycerides are the main constituents of body fat in humans and other animals, as well as vegetable fat. They are also present in the blood to enable the bidirectional transference of adipose fat and blood glucose from the liver, and are a major component of human skin oils (Wikipedia). De novo biosynthesis of triglycerides is also known as the phosphatidic acid pathway, and it is mainly associated with the liver and adipose tissue. All membrane-localized enzymes are coloured dark green in the image. First, dihydroxyacetone phosphate (or glycerone phosphate) from glycolysis is used by the cytosolic enzyme glycerol-3-phosphate dehydrogenase [NAD(+)] to synthesize sn-glycerol 3-phosphate. Second, the mitochondrial outer membrane enzyme glycerol-3-phosphate acyltransferase esterifies an acyl-group to the sn-1 position of sn-glycerol 3-phosphate to form 1-acyl-sn-glycerol 3-phosphate (lysophosphatidic acid or LPA). The next three steps are localized to the endoplasmic reticulum membrane. The enzyme 1-acyl-sn-glycerol-3-phosphate acyltransferase converts LPA into phosphatidic acid (1,2-diacyl-sn-glycerol 3-phosphate) by esterifying an acyl-group to the sn-2 position of the glycerol backbone. Next, magnesium-dependent phosphatidate phosphatase catalyzes the conversion of phosphatidic acid into diacylglycerol. Last, the enzyme diacylglycerol O-acyltransferase synthesizes triacylglycerol from diacylglycerol and a fatty acyl-CoA.

Steps
1. NADH + Dihydroxyacetone phosphate + Hydrogen Ion => NAD + Glycerol 3-phosphate; catalysed by Glycerol-3-phosphate dehydrogenase [NAD(+)], cytoplasmic (Gpd1)
2. Myristoleoyl-CoA + Glycerol 3-phosphate => Coenzyme A + LPA(14:1(9Z)/0:0); catalysed by Glycerol-3-phosphate acyltransferase 1, mitochondrial (Gpam)
3. Transport: LPA(14:1(9Z)/0:0) [Mitochondrial Outer Membrane] => LPA(14:1(9Z)/0:0) [Endoplasmic Reticulum Membrane]
4. Pentadecanoyl-CoA + LPA(14:1(9Z)/0:0) => Coenzyme A + PA(14:1(9Z)/15:0); catalysed by 1-acyl-sn-glycerol-3-phosphate acyltransferase beta (Agpat2)
5. Water + PA(14:1(9Z)/15:0) => DG(14:1(9Z)/15:0/0:0) + Phosphate; catalysed by Phosphatidate phosphatase LPIN1 (Lpin1)
6. Pentadecanoyl-CoA + DG(14:1(9Z)/15:0/0:0) => Coenzyme A + TG(14:1(9Z)/15:0/15:0); catalysed by Diacylglycerol O-acyltransferase 1 (Dgat1)

Linked pathways
Glycolysis via Dihydroxyacetone phosphate

Proteins
Diacylglycerol O-acyltransferase 1 (Dgat1, Q9Z2A7); Glycerol-3-phosphate acyltransferase 1, mitochondrial (Gpam, Q61586); Phosphatidate phosphatase LPIN1 (Lpin1, Q91ZP3); 1-acyl-sn-glycerol-3-phosphate acyltransferase beta (Agpat2, Q8K3K7); Glycerol-3-phosphate dehydrogenase [NAD(+)], cytoplasmic (Gpd1, P13707)

Metabolites
Coenzyme A; DG(14:1(9Z)/15:0/0:0); Dihydroxyacetone phosphate; Glycerol 3-phosphate; Hydrogen Ion; LPA(14:1(9Z)/0:0); Myristoleoyl-CoA; NAD; NADH; PA(14:1(9Z)/15:0); Pentadecanoyl-CoA; Phosphate; TG(14:1(9Z)/15:0/15:0); Water

References
PMID 8944226, PMID 3027100, PMID 3755721, PMID 3015943, PMID 11792863, PMID 11138012, PMID 16141072